Model Exported from COBRA Toolbox (hongzhonglu/yeast_GEM_multi_omics_analysis): Tyrosine metabolism
Organism: Saccharomyces cerevisiae S288C
8 reactions and 5 genes.

reaction | equation | compartment | EC | gene rule | PMID
r_0186: aldehyde dehydrogenase (tryptophol, NAD) | H+ + indol-3-ylacetaldehyde + NADH -> NAD + tryptophol | cytoplasm | - | ADH5 or SFA1 or ADH1 | -
r_1063: tyrosine transaminase | 3-(4-hydroxyphenyl)pyruvate + L-glutamate <-> 2-oxoglutarate + L-tyrosine | cytoplasm | - | ARO8 | -
r_1065: tyrosine transaminase | 3-(4-hydroxyphenyl)pyruvate + L-glutamate -> 2-oxoglutarate + L-tyrosine | cytoplasm | - | AAT2 | -
r_4368: acid phosphatase / phosphotransferase | H2O + O(4)-phospho-L-tyrosine -> L-tyrosine + phosphate | cytoplasm | - | - | -
r_4485: 4-Hydroxyphenylpyruvate:oxygen oxidoreductase (hydroxylating,decarboxylating) | 3-(4-hydroxyphenyl)pyruvate + oxygen -> CO2 + homogentisate | cytoplasm | - | - | -
r_4486: Homogentisate:oxygen 1,2-oxidoreductase (decyclizing) | oxygen + homogentisate -> H+ + 4-maleylacetoacetate | cytoplasm | - | - | -
r_4487: 4-Maleylacetoacetate cis-trans-isomerase | 4-maleylacetoacetate -> 4-fumarylacetoacetate | cytoplasm | - | - | -
r_4488: 4-fumarylacetoacetate fumarylhydrolase | H2O + 4-fumarylacetoacetate -> fumarate + H+ + acetoacetate | cytoplasm | - | - | -

Genes: ADH5, SFA1, ADH1, ARO8, AAT2